Alternate Carbon Metabolism in Clostridium botulinum B str Eklund 17B NRP
Subsystem of EMBL GEMs Clostridium botulinum B str Eklund 17B NRP, a genome-scale metabolic model of Clostridium botulinum B str Eklund 17B NRP. It holds 82 reactions and 74 genes.
The model file names no subsystems; reactions are grouped by the subsystem or pathway that their identifiers have in BiGG, VMH, KEGG or MetaCyc, so a group may be only a fragment of its pathway.

1. S-Propane-1,2-diol facilitated transport (12PPDt)
   (S)-Propane-1,2-diol [extracellular space] <-> (S)-Propane-1,2-diol [cytosol]

2. Lacaldehyde reductase (S-propane-1,2-diol forming) (LCARS), EC 1.1.1.77
   H+ + L-Lactaldehyde + NADH <-> (S)-Propane-1,2-diol + NAD+  (cytosol)
   Genes: WP_012423960.1

3. Arabinose-5-phosphate isomerase (A5PISO), EC 5.3.1.13
   D-Ribulose 5-phosphate <-> D-Arabinose 5-phosphate  (cytosol)

4. Alpha-amylase (AAMYL)
   1,4-alpha-D-glucan -> Maltohexaose  (cytosol)
   Genes: WP_012425441.1

5. Amylomaltase (maltohexaose) (AMALT4), EC 2.4.1.25
   Maltose + Maltohexaose -> D-Glucose + Maltoheptaose  (cytosol)
   Genes: WP_012422949.1

6. Maltodextrin glucosidase (maltoheptaose) (MLTG5), EC 3.2.1.20
   H2O + Maltoheptaose -> D-Glucose + Maltohexaose  (cytosol)
   Genes: WP_012422774.1 or WP_012423589.1 or WP_012425602.1

7. Maltodextrin glucosidase (maltohexaose) (MLTG4), EC 3.2.1.20
   H2O + Maltohexaose -> D-Glucose + Maltopentaose  (cytosol)
   Genes: WP_012422774.1 or WP_012423589.1 or WP_012425602.1

8. Amylomaltase (maltopentaose) (AMALT3), EC 2.4.1.25
   Maltose + Maltopentaose -> D-Glucose + Maltohexaose  (cytosol)
   Genes: WP_012422949.1

9. Maltodextrin phosphorylase (maltoheptaose) (MLTP3), EC 2.4.1.1
   Maltoheptaose + Phosphate <-> D-Glucose 1-phosphate + Maltohexaose  (cytosol)

10. Phosphoglucomutase (PGMT), EC 5.4.2.5
   D-Glucose 1-phosphate <-> D-Glucose 6-phosphate  (cytosol)
   Genes: WP_012424194.1 or WP_012424898.1

11. UDPglucose--hexose-1-phosphate uridylyltransferase (UGLT), EC 2.7.7.12
   Alpha-D-Galactose 1-phosphate + UDPglucose <-> D-Glucose 1-phosphate + UDPgalactose  (cytosol)
   Genes: WP_012425795.1

12. UDPglucose 4-epimerase (UDPG4E), EC 5.1.3.2
   UDPglucose <-> UDPgalactose  (cytosol)
   Genes: WP_012422825.1 or WP_012423032.1 or WP_012425275.1 or WP_012425449.1

13. Maltodextrin glucosidase (maltopentaose) (MLTG3), EC 3.2.1.74
   H2O + Maltopentaose -> D-Glucose + Maltotetraose  (cytosol)
   Genes: WP_012422774.1 or WP_012423589.1 or WP_012425602.1

14. Amylomaltase (maltotetraose) (AMALT2), EC 2.4.1.25
   Maltose + Maltotetraose -> D-Glucose + Maltopentaose  (cytosol)
   Genes: WP_012422949.1

15. Maltooligosyltrehalose synthase (maltopentaose) (MOTS2)
   Maltopentaose -> Maltotriosyltrehalose  (cytosol)

16. Maltooligosyltrehalose trehalohydrolase (maltotriosyltrehalose) (MOTH2)
   H2O + Maltotriosyltrehalose -> Maltotriose + Trehalose  (cytosol)

17. Amylomaltase (maltotriose) (AMALT1), EC 2.4.1.25
   Maltose + Maltotriose -> D-Glucose + Maltotetraose  (cytosol)
   Genes: WP_012422949.1

18. Maltodextrin glucosidase (maltotetraose) (MLTG2)
   H2O + Maltotetraose -> D-Glucose + Maltotriose  (cytosol)
   Genes: WP_012422774.1 or WP_012423589.1 or WP_012425602.1

19. Maltodextrin glucosidase (maltotriose) (MLTG1), EC 3.2.1.20
   H2O + Maltotriose -> D-Glucose + Maltose  (cytosol)
   Genes: WP_012422774.1 or WP_012423589.1 or WP_012425602.1

20. Maltose trehalose isomerase (MTI), EC 5.4.99.16
   Trehalose <-> Maltose  (cytosol)
   Genes: WP_012423127.1

21. Arbutin 6-phosphate glucohydrolase (AB6PGH), EC 3.2.1.86
   Arbutin 6-phosphate + H2O -> D-Glucose 6-phosphate + Hydroquinone  (cytosol)
   Genes: WP_012423100.1 or WP_012423912.1

22. Acetyl-CoA:acetoacetyl-CoA transferase (ACACCT), EC 2.8.3.8
   Acetoacetate + Acetyl-CoA -> Acetoacetyl-CoA + Acetate  (cytosol)
   Genes: WP_012423599.1 and WP_012424584.1

23. N-Acetylneuraminate lyase (ACNML), EC 4.1.3.3
   N-Acetylneuraminate -> N-Acetyl-D-mannosamine + Pyruvate  (cytosol)

24. N-acetyl-D-mannosamine kinase (AMANK), EC 2.7.1.60
   N-Acetyl-D-mannosamine + ATP -> N-Acetyl-D-mannosamine 6-phosphate + ADP + H+  (cytosol)
   Genes: WP_012423158.1 or WP_012423559.1

25. N-acetylmannosamine 6-phosphate epimerase (AMANAPEr), EC 5.1.3.9
   N-Acetyl-D-mannosamine 6-phosphate <-> N-Acetyl-D-glucosamine 6-phosphate  (cytosol)

26. N-acetylglucosamine-6-phosphate deacetylase (AGDC), EC 3.5.1.25
   N-Acetyl-D-glucosamine 6-phosphate + H2O -> Acetate + D-Glucosamine 6-phosphate  (cytosol)
   Genes: WP_012423307.1 or WP_012423402.1

27. Glucosamine-6-phosphate deaminase (G6PDA), EC 3.5.99.6
   D-Glucosamine 6-phosphate + H2O -> D-Fructose 6-phosphate + Ammonium  (cytosol)
   Genes: WP_012425552.1

28. D-fructose 6-phosphate phosphatase (F6PP)
   D-Fructose 6-phosphate + H2O -> D-Fructose + Phosphate  (cytosol)
   Genes: WP_012423909.1

29. Hexokinase (D-fructose:ATP) (HEX7), EC 2.7.1.4
   ATP + D-Fructose -> ADP + D-Fructose 6-phosphate + H+  (cytosol)
   Genes: WP_012422846.1

30. Mannose-6-phosphate isomerase (MAN6PI), EC 5.3.1.8
   D-Mannose 6-phosphate <-> D-Fructose 6-phosphate  (cytosol)
   Genes: WP_012424672.1 or WP_012425707.1

31. Alcohol dehydrogenase (glycerol) (ALCD19), EC 1.1.1.72
   D-Glyceraldehyde + H+ + NADH <-> Glycerol + NAD+  (cytosol)
   Genes: WP_012425595.1

32. Glycerol dehydrogenase (GLYCDx), EC 1.1.1.6
   Glycerol + NAD+ -> Dihydroxyacetone + H+ + NADH  (cytosol)
   Genes: WP_012424350.1 or WP_012424408.1 or WP_012425701.1

33. Glycerol kinase (GLYK), EC 2.7.1.30
   ATP + Glycerol -> ADP + Glycerol 3-phosphate + H+  (cytosol)
   Genes: WP_012424579.1

34. Glycerol-3-phosphate dehydrogenase (NADP) (G3PD2), EC 1.1.1.94
   Glycerol 3-phosphate + NADP+ <-> Dihydroxyacetone phosphate + H+ + NADPH  (cytosol)
   Genes: WP_012423207.1

35. Tagatose-bisphosphate aldolase (TGBPA), EC 4.1.2.40
   D-Tagatose 1,6-biphosphate <-> Dihydroxyacetone phosphate + Glyceraldehyde 3-phosphate  (cytosol)

36. Glycerol-3-phosphatase (G3PT), EC 3.1.3.21
   Glycerol 3-phosphate + H2O -> Glycerol + Phosphate  (cytosol)
   Genes: WP_012423909.1

37. Alcohol dehydrogenase (butanol) (ALCD4), EC 1.1.1, 1.1.1.-
   NAD+ + Butanol <-> Butanal + H+ + NADH  (cytosol)
   Genes: WP_012425595.1

38. Allantoate amidohydrolase (ALLTAMH), EC 3.5.3.9
   Allantoate + 2 H+ + 2 H2O -> CO2 + 2 Ammonium + (-)-Ureidoglycolate  (cytosol)

39. L-fucose isomerase (ARABDI), EC 5.3.1.3
   D Arabinose <-> D-Ribulose  (cytosol)
   Genes: WP_012425353.1

40. L-arabinose isomerase (ARAI), EC 5.3.1.4
   L-Arabinose <-> L-Ribulose  (cytosol)

41. L-ribulokinase (L-ribulose) (RBK_L1), EC 2.7.1.16
   ATP + L-Ribulose -> ADP + H+ + L-Ribulose 5-phosphate  (cytosol)
   Genes: WP_012425814.1

42. L-ribulose-phosphate 4-epimerase (RBP4E), EC 5.1.3.4
   L-Ribulose 5-phosphate <-> D-Xylulose 5-phosphate  (cytosol)
   Genes: WP_012425633.1

43. L-ascorbate 6-phosphate lactonase (ASCBPL), EC 3.1.1.-
   L-ascorbate-6-phosphate + H2O -> 3-keto-L-gulonate-6-phosphate + H+  (cytosol)
   Genes: WP_012422858.1

44. 3-keto-L-gulonate 6-phosphate decarboxylase (KG6PDC), EC 4.1.1.85
   3-keto-L-gulonate-6-phosphate + H+ -> CO2 + L-Xylulose 5-phosphate  (cytosol)

45. L-xylulose 5-phosphate 3-epimerase (X5PL3E), EC 5.1.3.22
   L-Xylulose 5-phosphate -> L-Ribulose 5-phosphate  (cytosol)
   Genes: WP_012425281.1 or WP_012425633.1

46. 6-phospho-beta-glucosidase (BGLA1)
   H2O + 6pgg c -> D-Glucose 6-phosphate + D-Glucose  (cytosol)
   Genes: WP_012423100.1 or WP_012423912.1

47. Acetyl-CoA:butyrate-CoA transferase (BUTCT), EC 2.8.3.8
   Acetyl-CoA + Butyrate (n-C4:0) -> Acetate + Butanoyl-CoA  (cytosol)
   Genes: WP_012423599.1 and WP_012424584.1

48. 3,5-cyclic-nucleotide phosphodiesterase (CDGUNPD)
   H2O + Cyclic diguanosine monophosphate -> H+ + 5-Phosphoguanylyl(3->5)guanosine  (cytosol)
   Genes: WP_012422793.1 or WP_012423230.1 or WP_012425304.1 or WP_012425374.1 or WP_012425466.1 or WP_012425672.1

49. Cytidine hydrolase (CYTDH), EC 3.2.2.8
   Cytidine + H2O -> Cytosine + D-Ribose  (cytosol)
   Genes: WP_012424712.1

50. Ribokinase (RBK), EC 2.7.1.15
   ATP + D-Ribose -> ADP + H+ + Alpha-D-Ribose 5-phosphate  (cytosol)
   Genes: WP_012423925.1

51. Phosphopentomutase (PPM), EC 5.4.2, 5.4.2.2, 5.4.2.7
   Alpha-D-Ribose 1-phosphate <-> Alpha-D-Ribose 5-phosphate  (cytosol)
   Genes: WP_012425559.1

52. Ribose 5-phosphate phosphatase (R5PP)
   H2O + Alpha-D-Ribose 5-phosphate -> Phosphate + D-Ribose  (cytosol)
   Genes: WP_012423909.1

53. Deoxyribokinase (DRBK), EC 2.7.1.15
   ATP + Deoxyribose -> 2-Deoxy-D-ribose 5-phosphate + ADP + H+  (cytosol)
   Genes: WP_012423925.1

54. Deoxyribose-phosphate aldolase (DRPA), EC 4.1.2.4
   2-Deoxy-D-ribose 5-phosphate -> Acetaldehyde + Glyceraldehyde 3-phosphate  (cytosol)
   Genes: WP_012423789.1

55. Aldehyde dehydrogenase (acetaldehyde, NAD) (ALDD2x), EC 1.2.1.5
   Acetaldehyde + H2O + NAD+ -> Acetate + 2 H+ + NADH  (cytosol)
   Genes: WP_012422907.1

56. Phosphopentomutase 2 (deoxyribose) (PPM2), EC 5.4.2.7
   2-Deoxy-D-ribose 1-phosphate <-> 2-Deoxy-D-ribose 5-phosphate  (cytosol)
   Genes: WP_012425559.1

57. Beta-fructofuranosidase (FFSD), EC 3.2.1.26
   H2O + Sucrose 6-phosphate -> D-Fructose + D-Glucose 6-phosphate  (cytosol)
   Genes: WP_012423737.1

58. Fructose-1-phosphate kinase (FRUK), EC 2.7.1.56
   ATP + D-Fructose 1-phosphate -> ADP + D-Fructose 1,6-bisphosphate + H+  (cytosol)
   Genes: WP_012423031.1

59. A-galactosidase (melibiose) (GALS3), EC 3.2.1.22
   H2O + Melibiose -> D-Galactose + D-Glucose  (cytosol)
   Genes: WP_012423589.1

60. Galactokinase (GALKr), EC 2.7.1.6
   ATP + D-Galactose <-> ADP + Alpha-D-Galactose 1-phosphate + H+  (cytosol)

61. Galactitol-1-phosphate dehydrogenase (GLTPD), EC 1.1.1.251, 1.1.1.
   Galactitol 1-phosphate + NAD+ <-> H+ + NADH + D-Tagatose 6-phosphate  (cytosol)

62. Phosphofructokinase (PFK_2), EC 2.7.1.56
   ATP + D-Tagatose 6-phosphate -> ADP + H+ + D-Tagatose 1,6-biphosphate  (cytosol)
   Genes: WP_012423511.1 or WP_012424680.1 or WP_012425032.1

63. Gluconokinase (GNK), EC 2.7.1.12
   ATP + D-Gluconate -> 6-Phospho-D-gluconate + ADP + H+  (cytosol)
   Genes: WP_012425566.1

64. Acetyl-CoA:hexanoate-CoA transferase (HXCT), EC 2.8.3.8
   Acetyl-CoA + Hexanoate (n-C6:0) -> Acetate + Hexanoyl-CoA (n-C6:0CoA)  (cytosol)
   Genes: WP_012423599.1 and WP_012424584.1

65. Ketoinositol reductase (INOSR)
   Myo-Inositol + NADP+ <-> H+ + NADPH + 2-Inosose  (cytosol)
   Genes: WP_012425708.1

66. 2-Oxobutanoate formate lyase (OBTFL), EC 2.3.1.54
   2-Oxobutanoate + CoA -> Formate + Propanoyl-CoA  (cytosol)
   Genes: (WP_003369058.1 and WP_012423521.1) or (WP_012422675.1 and WP_012423524.1) or (WP_012422982.1 and WP_012423618.1) or (WP_012423332.1 and WP_012425767.1)

67. Pyruvate synthase (POR3b)
   2-Oxobutanoate + CoA + Ferredoxin (oxidized form 4:2) <-> CO2 + H+ + Propanoyl-CoA + Ferredoxin (reduced form 4:2)  (cytosol)

68. 4-methyl-2-oxopentaoate dehydrogenase (ferredoxin) (VOR1b)
   4-Methyl-2-oxopentanoate + CoA + Ferredoxin (oxidized form 4:2) <-> CO2 + H+ + Isovaleryl-CoA + Ferredoxin (reduced form 4:2)  (cytosol)

69. 3-oxoacid CoA-transferase (Succinyl-CoA: 3-methylbutanoate) (OCOAT2r)
   Succinyl-CoA + 3-Methylbutanoic acid <-> Succinate + Isovaleryl-CoA  (cytosol)
   Genes: WP_012423266.1

70. Phosphate acetyltransferase (PTA2), EC 2.3.1.8
   Phosphate + Propanoyl-CoA -> CoA + Propanoyl phosphate  (cytosol)
   Genes: WP_012424658.1

71. Propionate kinase (PPAKr), EC 2.7.2.15
   ADP + Propanoyl phosphate <-> ATP + Propionate (n-C3:0)  (cytosol)
   Genes: WP_012423342.1

72. Acetate-CoA ligase (ADP-forming) (ACCOAL), EC 6.2.1.13
   ATP + CoA + Propionate (n-C3:0) -> ADP + Phosphate + Propanoyl-CoA  (cytosol)

73. Phosphoglycolate phosphatase (PGLYCP), EC 3.1.3.18
   2-Phosphoglycolate + H2O -> Glycolate + Phosphate  (cytosol)
   Genes: WP_012422851.1 or WP_012424194.1 or WP_012424393.1 or WP_012425714.1

74. Phosphomannomutase (PMANM), EC 5.4.2.8
   D-Mannose 1-phosphate <-> D-Mannose 6-phosphate  (cytosol)
   Genes: WP_012422808.1 or WP_012425118.1

75. Mannose 6-phosphate phosphatase (MN6PP)
   H2O + D-Mannose 6-phosphate -> D-Mannose + Phosphate  (cytosol)
   Genes: WP_012423909.1

76. Hexokinase (D-mannose:ATP) (HEX4), EC 2.7.1.7
   ATP + D-Mannose -> ADP + H+ + D-Mannose 6-phosphate  (cytosol)

77. Sucrose hydrolyzing enzyme (SUCR), EC 3.2.1.48
   H2O + Sucrose -> D-Fructose + D-Glucose  (cytosol)
   Genes: WP_012423737.1 or WP_012425602.1

78. Trehalose-6-phosphate hydrolase (TRE6PH), EC 3.2.1.93
   H2O + Alpha,alpha'-Trehalose 6-phosphate -> D-Glucose 6-phosphate + D-Glucose  (cytosol)
   Genes: WP_012424580.1

79. Alpha,alpha-trehalase (periplasm) (TREHpp), EC 3.2.1.28
   H2O + Trehalose -> 2 D-Glucose  (periplasm)

80. Uridine hydrolase (URIH), EC 3.2.2.3
   H2O + Uridine -> D-Ribose + Uracil  (cytosol)
   Genes: WP_012424712.1

81. Xylose isomerase (XYLI1), EC 5.3.1.5
   D-Xylose <-> D-Xylulose  (cytosol)

82. Xylulokinase (XYLK), EC 2.7.1.17
   ATP + D-Xylulose -> ADP + H+ + D-Xylulose 5-phosphate  (cytosol)
   Genes: WP_012425154.1